A KEGG organism pathway
Organism: Escherichia coli O83:H1 NRG 857C (AIEC) (Prokaryotes > Bacteria > Enterobacteria > Escherichia)
Projected from a reference pathway through KEGG orthologs, so not all of it need apply to this organism.

[Genes]
- NRG857_14195: ssDNA exonuclease RecJ [K07462; EC 3.1.-.-]
- NRG857_05755: putative single-stranded DNA-binding protein [K03111]
- NRG857_20320: single-stranded DNA-binding protein [K03111]
- NRG857_30223: plasmid-derived single-stranded DNA-binding protein [K03111]
- recF (NRG857_18430): recombination protein F [K03629]
- recO (NRG857_12735): DNA repair protein RecO [K03584]
- recR (NRG857_02235): recombination protein RecR [K06187]
- recA (NRG857_13205): recombinase A [K03553]
- NRG857_19265: DNA polymerase I [K02335; EC 2.7.7.7]
- ruvA (NRG857_09330): Holliday junction DNA helicase RuvA [K03550]
- ruvB (NRG857_09325): Holliday junction DNA helicase RuvB [K03551; EC 5.6.2.4]
- ruvC (NRG857_09340): Holliday junction resolvase [K01159; EC 3.1.21.10]
- NRG857_18155: ATP-dependent DNA helicase RecG [K03655; EC 5.6.2.4]
- recB (NRG857_13930): exonuclease V subunit beta [K03582; EC 3.1.11.5]
- recC (NRG857_13940): exonuclease V subunit gamma [K03583; EC 3.1.11.5]
- recD (NRG857_13925): exonuclease V subunit alpha [K03581; EC 3.1.11.5]
- dnaE (NRG857_00940): DNA polymerase III subunit alpha [K02337; EC 2.7.7.7]
- NRG857_18435: DNA polymerase III subunit beta [K02338; EC 2.7.7.7]
- NRG857_02225: DNA polymerase III subunits gamma and tau [K02343; EC 2.7.7.7]
- holA (NRG857_02915): DNA polymerase III subunit delta [K02340; EC 2.7.7.7]
- NRG857_05300: DNA polymerase III subunit delta' [K02341; EC 2.7.7.7]
- NRG857_01070: DNA polymerase III subunit epsilon [K02342; EC 2.7.7.7]
- NRG857_09225: DNA polymerase III subunit theta [K02345; EC 2.7.7.7]
- NRG857_21660: DNA polymerase III subunit chi [K02339; EC 2.7.7.7]
- NRG857_22100: DNA polymerase III subunit psi [K02344; EC 2.7.7.7]
- NRG857_19645: primosome assembly protein PriA [K04066; EC 5.6.2.4]
- NRG857_21355: primosomal replication protein N [K02686]
- NRG857_02210: primosomal replication protein N'' [K04067]
- NRG857_22055: primosomal protein DnaI [K02317]

The pathway described above: Homologous recombination - Escherichia coli O83:H1 NRG 857C (AIEC)
KEGG pathway eln03440
Class: Genetic Information Processing > Replication and repair
